AGORA2 Sarcina nov ERR1022371: Glycerophospholipid metabolism (part 2 of 2)
Organism: Sarcina nov ERR1022371
173 reactions and 25 genes.

- Glycerol 3-phosphate + H+ + fa1coa,Iso-C14:0 CoA Isotetradecanoyl-CoA -> 1-isotetradecanoyl-sn-glycerol 3-phosphate (12-methyl-tridecanoyl, iso-C14) + CoA in the cytosol. isotetradecanoyl-glycerol-3-phosphate O-acyltransferase (EC 2.3.1.15), encoded by ERR1022371.contigs.RAST.CDS.2425 and ERR1022371.contigs.RAST.CDS.3601. MetaNetX MNXR28664.
- 1-isotetradecanoyl-sn-glycerol 3-phosphate (12-methyl-tridecanoyl, iso-C14) + fa1coa,Iso-C14:0 CoA Isotetradecanoyl-CoA -> CoA + H+ + 1,2-diisotetradecanoyl-sn-glycerol 3-phosphate (12-methyl-tridecanoyl, iso-C14) in the cytosol. isotetradecanoyl-1-acylglycerol-3-phosphate O-acyltransferase (EC 2.3.1.51), encoded by ERR1022371.contigs.RAST.CDS.2234 or ERR1022371.contigs.RAST.CDS.610 or ERR1022371.contigs.RAST.CDS.3522. MetaNetX MNXR28673.
- CTP + H+ + 1,2-diisotetradecanoyl-sn-glycerol 3-phosphate (12-methyl-tridecanoyl, iso-C14) -> CDP-1,2-diisotetradecanoylglycerol (12-methyl-tridecanoyl, iso-C14) + Diphosphate in the cytosol. isotetradecanoyl-phosphatidate cytidylyltransferase (EC 2.7.7.41), encoded by ERR1022371.contigs.RAST.CDS.3627. MetaNetX MNXR80503.
- CDP-1,2-diisotetradecanoylglycerol (12-methyl-tridecanoyl, iso-C14) + Glycerol 3-phosphate -> CMP + H+ + Phosphatidylglycerophosphate (12-methyltridecanoyl, iso-C14) in the cytosol. isotetradecanoyl-CDPdiacylglycerolsn-glycerol-3-phosphate 3-phosphatidyltransferase (EC 2.7.8.5), encoded by ERR1022371.contigs.RAST.CDS.457. MetaNetX MNXR28718.
- CDP-1,2-diisotetradecanoylglycerol (12-methyl-tridecanoyl, iso-C14) + L-serine -> CMP + H+ + Phosphatidylserine (12-methyl-tridecanoyl, iso-C14) in the cytosol. isotetradecanoyl-CDPdiacylglycerol-serine O-phosphatidyltransferase (EC 2.7.8.8), encoded by ERR1022371.contigs.RAST.CDS.3529. MetaNetX MNXR28685.
- H+ + Phosphatidylserine (12-methyl-tridecanoyl, iso-C14) -> CO2 + Phosphatidylethanolamine (12-methyl-tridecanoyl, iso-C14) in the cytosol. isotetradecanoyl-phosphatidylserine decarboxylase (EC 4.1.1.65), encoded by ERR1022371.contigs.RAST.CDS.2778. MetaNetX MNXR28691.
- Glycerol 3-phosphate + H+ + fa3coa,Iso-C15:0 CoA Isopentadecanoyl-CoA -> 1-isopentadecanoyl-sn-glycerol 3-phosphate (13-methyl-tetradecanoyl, iso-C15) + CoA in the cytosol. isopentadecanoyl-glycerol-3-phosphate O-acyltransferase (EC 2.3.1.15), encoded by ERR1022371.contigs.RAST.CDS.2425 and ERR1022371.contigs.RAST.CDS.3601. MetaNetX MNXR28665.
- 1-isopentadecanoyl-sn-glycerol 3-phosphate (13-methyl-tetradecanoyl, iso-C15) + fa3coa,Iso-C15:0 CoA Isopentadecanoyl-CoA -> CoA + H+ + 1,2-diisopentadecanoyl-sn-glycerol 3-phosphate (13-methyl-tetradecanoyl, iso-C15) in the cytosol. isopentadecanoyl-1-acylglycerol-3-phosphate O-acyltransferase (EC 2.3.1.51), encoded by ERR1022371.contigs.RAST.CDS.610 or ERR1022371.contigs.RAST.CDS.2234 or ERR1022371.contigs.RAST.CDS.3522. MetaNetX MNXR28674.
- CTP + H+ + 1,2-diisopentadecanoyl-sn-glycerol 3-phosphate (13-methyl-tetradecanoyl, iso-C15) -> CDP-1,2-diisopentadecanoylglycerol (13-methyl-tetradecanoyl, iso-C15) + Diphosphate in the cytosol. isopentadecanoyl-phosphatidate cytidylyltransferase (EC 2.7.7.41), encoded by ERR1022371.contigs.RAST.CDS.3627. MetaNetX MNXR80504.
- CDP-1,2-diisopentadecanoylglycerol (13-methyl-tetradecanoyl, iso-C15) + Glycerol 3-phosphate -> CMP + H+ + Phosphatidylglycerophosphate (13-methyltetradecanoyl, iso-C15) in the cytosol. isopentadecanoyl-CDPdiacylglycerolsn-glycerol-3-phosphate 3-phosphatidyltransferase (EC 2.7.8.5), encoded by ERR1022371.contigs.RAST.CDS.457. MetaNetX MNXR28719.
- CDP-1,2-diisopentadecanoylglycerol (13-methyl-tetradecanoyl, iso-C15) + L-serine -> CMP + H+ + Phosphatidylserine (13-methyl-tetradecanoyl, iso-C15) in the cytosol. isopentadecanoyl-CDPdiacylglycerol-serine O-phosphatidyltransferase (EC 2.7.8.8), encoded by ERR1022371.contigs.RAST.CDS.3529. MetaNetX MNXR28686.
- H+ + Phosphatidylserine (13-methyl-tetradecanoyl, iso-C15) -> CO2 + Phosphatidylethanolamine (13-methyl-tetradecanoyl, iso-C15) in the cytosol. isopentadecanoyl-phosphatidylserine decarboxylase (EC 4.1.1.65), encoded by ERR1022371.contigs.RAST.CDS.2778. MetaNetX MNXR28692.
- Glycerol 3-phosphate + H+ + fa6coa,Iso-C16:0 CoA Isohexadecanoyl-CoA -> 1-isohexadecanoyl-sn-glycerol 3-phosphate (14-methyl-pentadecanoyl, iso-C16) + CoA in the cytosol. isohexadecanoyl-glycerol-3-phosphate O-acyltransferase (EC 2.3.1.15), encoded by ERR1022371.contigs.RAST.CDS.2425 and ERR1022371.contigs.RAST.CDS.3601. MetaNetX MNXR28667.
- 1-isohexadecanoyl-sn-glycerol 3-phosphate (14-methyl-pentadecanoyl, iso-C16) + fa6coa,Iso-C16:0 CoA Isohexadecanoyl-CoA -> CoA + H+ + 1,2-diisohexadecanoyl-sn-glycerol 3-phosphate (14-methyl-pentadecanoyl, iso-C16) in the cytosol. isohexadecanoyl-1-acylglycerol-3-phosphate O-acyltransferase (EC 2.3.1.51), encoded by ERR1022371.contigs.RAST.CDS.2234 or ERR1022371.contigs.RAST.CDS.610 or ERR1022371.contigs.RAST.CDS.3522. MetaNetX MNXR28676.
- CTP + H+ + 1,2-diisohexadecanoyl-sn-glycerol 3-phosphate (14-methyl-pentadecanoyl, iso-C16) -> CDP-1,2-diisohexadecanoylglycerol (14-methyl-pentadecanoyl, iso-C16) + Diphosphate in the cytosol. isohexadecanoyl-phosphatidate cytidylyltransferase (EC 2.7.7.41), encoded by ERR1022371.contigs.RAST.CDS.3627. MetaNetX MNXR80506.
- CDP-1,2-diisohexadecanoylglycerol (14-methyl-pentadecanoyl, iso-C16) + Glycerol 3-phosphate -> CMP + H+ + Phosphatidylglycerophosphate (14-methylpentadecanoyl, iso-C16) in the cytosol. isohexadecanoyl-CDPdiacylglycerolsn-glycerol-3-phosphate 3-phosphatidyltransferase (EC 2.7.8.5), encoded by ERR1022371.contigs.RAST.CDS.457. MetaNetX MNXR28721.
- CDP-1,2-diisohexadecanoylglycerol (14-methyl-pentadecanoyl, iso-C16) + L-serine -> CMP + H+ + Phosphatidylserine (14-methyl-pentadecanoyl, iso-C16) in the cytosol. isohexadecanoyl-CDPdiacylglycerol-serine O-phosphatidyltransferase (EC 2.7.8.8), encoded by ERR1022371.contigs.RAST.CDS.3529. MetaNetX MNXR28688.
- H+ + Phosphatidylserine (14-methyl-pentadecanoyl, iso-C16) -> CO2 + Phosphatidylethanolamine (14-methyl-pentadecanoyl, iso-C16) in the cytosol. isohexadecanoyl-phosphatidylserine decarboxylase (EC 4.1.1.65), encoded by ERR1022371.contigs.RAST.CDS.2778. MetaNetX MNXR28694.
- Glycerol 3-phosphate + fa11coa, Iso-C17:0 CoA Isoheptadecanoyl-CoA -> 1-isoheptadecanoyl-sn-glycerol 3-phosphate (15-methyl-hexadecanoyl, iso-C17) + CoA in the cytosol. isoheptadecanoyl-glycerol-3-phosphate O-acyltransferase (EC 2.3.1.15), encoded by ERR1022371.contigs.RAST.CDS.3601 and ERR1022371.contigs.RAST.CDS.2425. MetaNetX MNXR28662.
- 1-isoheptadecanoyl-sn-glycerol 3-phosphate (15-methyl-hexadecanoyl, iso-C17) + fa11coa, Iso-C17:0 CoA Isoheptadecanoyl-CoA -> CoA + 1,2-diisoheptadecanoyl-sn-glycerol 3-phosphate (15-methyl-hexadecanoyl, iso-C17) in the cytosol. isoheptadecanoyl-1-acylglycerol-3-phosphate O-acyltransferase (EC 2.3.1.51), encoded by ERR1022371.contigs.RAST.CDS.3522 or ERR1022371.contigs.RAST.CDS.2234 or ERR1022371.contigs.RAST.CDS.610. MetaNetX MNXR28672.
- CTP + H+ + 1,2-diisoheptadecanoyl-sn-glycerol 3-phosphate (15-methyl-hexadecanoyl, iso-C17) -> CDP-1,2-diisoheptadecanoylglycerol (15-methyl-hexadecanoyl, iso-C17) + Diphosphate in the cytosol. isoheptadecanoyl-phosphatidate cytidylyltransferase (EC 2.7.7.41), encoded by ERR1022371.contigs.RAST.CDS.3627. MetaNetX MNXR80501.
- CDP-1,2-diisoheptadecanoylglycerol (15-methyl-hexadecanoyl, iso-C17) + Glycerol 3-phosphate -> CMP + H+ + Phosphatidylglycerophosphate (15-methyl-hexadecanoyl, iso-C17) in the cytosol. isoheptadecanoyl-CDPdiacylglycerolsn-glycerol-3-phosphate 3-phosphatidyltransferase (EC 2.7.8.5), encoded by ERR1022371.contigs.RAST.CDS.457. MetaNetX MNXR28716.
- H2O + Phosphatidylglycerophosphate (15-methyl-hexadecanoyl, iso-C17) -> Phosphatidylglycerol (15-methyl-hexadecanoyl, iso-C17) + phosphate in the cytosol. isoheptadecanoyl-Phosphatidylglycerophosphate phosphohydrolase (EC 3.1.3.27), no gene assigned. MetaNetX MNXR28722.
- CDP-1,2-diisoheptadecanoylglycerol (15-methyl-hexadecanoyl, iso-C17) + L-serine -> CMP + H+ + Phosphatidylserine (15-methyl-hexadecanoyl, iso-C17) in the cytosol. isoheptadecanoyl-CDPdiacylglycerol-serine O-phosphatidyltransferase (EC 2.7.8.8), encoded by ERR1022371.contigs.RAST.CDS.3529. MetaNetX MNXR28683.
- H+ + Phosphatidylserine (15-methyl-hexadecanoyl, iso-C17) -> CO2 + Phosphatidylethanolamine (15-methyl-hexadecanoyl, iso-C17) in the cytosol. isoheptadecanoyl-phosphatidylserine decarboxylase (EC 4.1.1.65), encoded by ERR1022371.contigs.RAST.CDS.2778. MetaNetX MNXR28689.
- CTP + Glycerol 3-phosphate + H+ -> CDPglycerol + Diphosphate in the cytosol. glycerol-3-phosphate cytidylyltransferase (EC 2.7.7.39), encoded by ERR1022371.contigs.RAST.CDS.2257. MetaNetX MNXR99874.
- Glycerol 3-phosphate + NAD+ <-> Dihydroxyacetone phosphate + H+ + NADH in the cytosol. Glycerol-3-Phosphate Dehydrogenase (NAD) (EC 1.1.1.94), encoded by ERR1022371.contigs.RAST.CDS.3567. MetaNetX MNXR2438.
- Dihydroxyacetone phosphate + H2O -> glycerone + phosphate in the cytosol. Alkaline Phosphatase (EC 3.1.3.1), encoded by ERR1022371.contigs.RAST.CDS.3482. MetaNetX MNXR662.
- Glycerol 3-phosphate + NADP+ -> Dihydroxyacetone phosphate + H+ + NADPH in the cytosol. glycerol-3-phosphate dehydrogenase (NADP) (EC 1.1.1.94), encoded by ERR1022371.contigs.RAST.CDS.3567. Rhea 11099; KEGG R00844; MetaNetX MNXR99877.
- CDP-1,2-dioctadecanoylglycerol + L-serine -> CMP + H+ + phosphatidylserine (dioctadecanoyl, n-C18:0) in the cytosol. Phosphatidylserine syntase (n-C18:0) (EC 2.7.8.8), encoded by ERR1022371.contigs.RAST.CDS.3529. MetaNetX MNXR69817.
- H+ + phosphatidylserine (dioctadecanoyl, n-C18:0) -> CO2 + phosphatidylethanolamine (dioctadecanoyl, n-C18:0) in the cytosol. Phosphatidylserine decarboxylase (n-C18:0) (EC 4.1.1.65), encoded by ERR1022371.contigs.RAST.CDS.2778. MetaNetX MNXR69806.
- 1,2-Dianteisopentadecanoyl-sn-glycerol + UDPglucose <-> H+ + Monoglucosyl-1,2 dianteisopentadecanoylglycerol + UDP in the cytosol. anteisopentadecanoyl-UDP-glucosyltransferase (monoglucosyl), encoded by ERR1022371.contigs.RAST.CDS.1516 or ERR1022371.contigs.RAST.CDS.3360. MetaNetX MNXR80532.
- Monoglucosyl-1,2 dianteisopentadecanoylglycerol + UDPglucose <-> Diglucosyl-1,2 dianteisopentadecanoylglycerol + H+ + UDP in the cytosol. anteisopentadecanoyl-UDP-glucosyltransferase (diglucosyl), encoded by ERR1022371.contigs.RAST.CDS.1516 or ERR1022371.contigs.RAST.CDS.3360. MetaNetX MNXR80523.
- Acetyl-CoA + H2O + 2,3,4,5-Tetrahydrodipicolinate <-> N Acetyl L 2 amino 6 oxopimelate + CoA in the cytosol. apolipoprotein N acyl transferase (EC 2.3.1.-), encoded by ERR1022371.contigs.RAST.CDS.1893. MetaNetX MNXR7835.
- 1,2-Diacyl-sn-glycerol (didodecanoyl, n-C12:0) + ATP -> ADP + H+ + 1,2-didodecanoyl-sn-glycerol 3-phosphate in the cytosol. diacylglycerol kinase (n-C12:0) (EC 2.7.1.107), encoded by ERR1022371.contigs.RAST.CDS.3027. MetaNetX MNXR94179.
- 1,2-Diacyl-sn-glycerol (ditetradecanoyl, n-C14:0) + ATP -> ADP + H+ + 1,2-ditetradecanoyl-sn-glycerol 3-phosphate in the cytosol. diacylglycerol kinase (n-C14:0) (EC 2.7.1.107), encoded by ERR1022371.contigs.RAST.CDS.3027. MetaNetX MNXR94180.
- 1,2-Diacyl-sn-glycerol (ditetradec-7-enoyl, n-C14:1) + ATP -> ADP + H+ + 1,2-ditetradec-7-enoyl-sn-glycerol 3-phosphate in the cytosol. diacylglycerol kinase (n-C14:1) (EC 2.7.1.107), encoded by ERR1022371.contigs.RAST.CDS.3027. MetaNetX MNXR94181.
- 1,2-Diacyl-sn-glycerol (dihexadecanoyl, n-C16:0) + ATP -> ADP + H+ + 1,2-dihexadecanoyl-sn-glycerol 3-phosphate in the cytosol. diacylglycerol kinase (n-C16:0) (EC 2.7.1.107), encoded by ERR1022371.contigs.RAST.CDS.3027. MetaNetX MNXR82117.
- 1,2-Diacyl-sn-glycerol (dihexadec-9-enoyl, n-C16:1) + ATP -> ADP + H+ + 1,2-dihexadec-9-enoyl-sn-glycerol 3-phosphate in the cytosol. diacylglycerol kinase (n-C16:1) (EC 2.7.1.107), encoded by ERR1022371.contigs.RAST.CDS.3027. MetaNetX MNXR94182.
- 1,2-Diacyl-sn-glycerol (dioctadecanoyl, n-C18:0) + ATP -> ADP + H+ + 1,2-dioctadecanoyl-sn-glycerol 3-phosphate in the cytosol. diacylglycerol kinase (n-C18:0) (EC 2.7.1.107), encoded by ERR1022371.contigs.RAST.CDS.3027. MetaNetX MNXR94183.
- 1,2-Diacyl-sn-glycerol (dioctadec-11-enoyl, n-C18:1) + ATP -> ADP + H+ + 1,2-dioctadec-11-enoyl-sn-glycerol 3-phosphate in the cytosol. diacylglycerol kinase (n-C18:1) (EC 2.7.1.107), encoded by ERR1022371.contigs.RAST.CDS.3027. MetaNetX MNXR94184.
- sn-Glycero-3-phosphocholine + H2O -> Choline + Glycerol 3-phosphate + H+ in the cytosol. Glycerophosphodiester Phosphodiesterase (Glycerophosphocholine) (EC 3.1.4.2, 3.1.4.46), encoded by ERR1022371.contigs.RAST.CDS.1471 or ERR1022371.contigs.RAST.CDS.2566. Rhea 16064; KEGG R01030; MetaNetX MNXR100410.
- 1,2-Dianteisoheptadecanoyl-sn-glycerol + ATP -> ADP + H+ + 1,2-dianteisoheptadecanoyl-sn-glycerol 3-phosphate (14-methyl-hexadecanoyl, anteiso-C17) in the cytosol. anteisoheptadecanoyl-Diacylglycerol kinase (EC 2.7.1.107), encoded by ERR1022371.contigs.RAST.CDS.3027. MetaNetX MNXR28711.
- 1,2-Dianteisopentadecanoyl-sn-glycerol + ATP -> ADP + H+ + 1,2-dianteisopentadecanoyl-sn-glycerol 3-phosphate (12-methyl-tetradecanoyl, anteiso-C15) in the cytosol. anteisopentadecanoyl-Diacylglycerol kinase (EC 2.7.1.107), encoded by ERR1022371.contigs.RAST.CDS.3027. MetaNetX MNXR28714.
- 1,2-Diisoheptadecanoyl-sn-glycerol + ATP -> ADP + H+ + 1,2-diisoheptadecanoyl-sn-glycerol 3-phosphate (15-methyl-hexadecanoyl, iso-C17) in the cytosol. isoheptadecanoyl-Diacylglycerol kinase (EC 2.7.1.107), encoded by ERR1022371.contigs.RAST.CDS.3027. MetaNetX MNXR28710.
- 1,2-Diisohexadecanoyl-sn-glycerol + ATP -> ADP + H+ + 1,2-diisohexadecanoyl-sn-glycerol 3-phosphate (14-methyl-pentadecanoyl, iso-C16) in the cytosol. isohexadecanoyl-Diacylglycerol kinase (EC 2.7.1.107), encoded by ERR1022371.contigs.RAST.CDS.3027. MetaNetX MNXR28715.
- 1,2-Diisopentadecanoyl-sn-glycerol + ATP -> ADP + H+ + 1,2-diisopentadecanoyl-sn-glycerol 3-phosphate (13-methyl-tetradecanoyl, iso-C15) in the cytosol. isopentadecanoyl-Diacylglycerol kinase (EC 2.7.1.107), encoded by ERR1022371.contigs.RAST.CDS.3027. MetaNetX MNXR28713.
- 1,2-Diisotetradecanoyl-sn-glycerol + ATP -> ADP + H+ + 1,2-diisotetradecanoyl-sn-glycerol 3-phosphate (12-methyl-tridecanoyl, iso-C14) in the cytosol. isotetradecanoyl-Diacylglycerol kinase (EC 2.7.1.107), encoded by ERR1022371.contigs.RAST.CDS.3027. MetaNetX MNXR28712.
- 1-Acyl-sn-glycero-3-phosphoethanolamine (n-C12:0) + H2O -> laurate + sn-Glycero-3-phosphoethanolamine + H+ in the cytosol. Lysophospholipase L1 (2-acylglycerophosphoethanolamine, n-C12:0) (EC 3.1.1.5), encoded by ERR1022371.contigs.RAST.CDS.1192 or ERR1022371.contigs.RAST.CDS.2135. MetaNetX MNXR94194.
- sn-Glycero-3-phosphoethanolamine + H2O -> Ethanolamine + Glycerol 3-phosphate + H+ in the cytosol. Glycerophosphodiester phosphodiesterase (Glycerophosphoethanolamine) (EC 3.1.4.46), encoded by ERR1022371.contigs.RAST.CDS.1471 or ERR1022371.contigs.RAST.CDS.2566. MetaNetX MNXR2803.
- 1-Acyl-sn-glycero-3-phosphoethanolamine (n-C14:0) + H2O -> sn-Glycero-3-phosphoethanolamine + H+ + tetradecanoate (n-C14:0) in the cytosol. Lysophospholipase L1 (2-acylglycerophosphoethanolamine, n-C14:0) (EC 3.1.1.5), encoded by ERR1022371.contigs.RAST.CDS.1192 or ERR1022371.contigs.RAST.CDS.2135. MetaNetX MNXR3277.
- 1-Acyl-sn-glycero-3-phosphoethanolamine (n-C14:1) + H2O -> sn-Glycero-3-phosphoethanolamine + H+ + tetradecenoate (n-C14:1) in the cytosol. Lysophospholipase L1 (2-acylglycerophosphoethanolamine, n-C14:1) (EC 3.1.1.5), encoded by ERR1022371.contigs.RAST.CDS.1192 or ERR1022371.contigs.RAST.CDS.2135. MetaNetX MNXR94195.
- 1-Acyl-sn-glycero-3-phosphoethanolamine (n-C16:0) + H2O -> sn-Glycero-3-phosphoethanolamine + H+ + Hexadecanoate (n-C16:0) in the cytosol. Lysophospholipase L1 (2-acylglycerophosphoethanolamine, n-C16:0) (EC 3.1.1.5), encoded by ERR1022371.contigs.RAST.CDS.1192 or ERR1022371.contigs.RAST.CDS.2135. MetaNetX MNXR3279.
- 1-Acyl-sn-glycero-3-phosphoethanolamine (n-C16:1) + H2O -> sn-Glycero-3-phosphoethanolamine + H+ + Hexadecenoate (n-C16:1) in the cytosol. Lysophospholipase L1 (2-acylglycerophosphoethanolamine, n-C16:1) (EC 3.1.1.5), encoded by ERR1022371.contigs.RAST.CDS.1192 or ERR1022371.contigs.RAST.CDS.2135. MetaNetX MNXR94196.
- 1-Acyl-sn-glycero-3-phosphoethanolamine (n-C18:0) + H2O -> sn-Glycero-3-phosphoethanolamine + H+ + octadecanoate (n-C18:0) in the cytosol. Lysophospholipase L1 (2-acylglycerophosphoethanolamine, n-C18:0) (EC 3.1.1.5), encoded by ERR1022371.contigs.RAST.CDS.1192 or ERR1022371.contigs.RAST.CDS.2135. MetaNetX MNXR80382.
- 1-Acyl-sn-glycero-3-phosphoethanolamine (n-C18:1) + H2O -> sn-Glycero-3-phosphoethanolamine + H+ + octadecenoate (n-C18:1) in the cytosol. Lysophospholipase L1 (2-acylglycerophosphoethanolamine, n-C18:1) (EC 3.1.1.5), encoded by ERR1022371.contigs.RAST.CDS.1192 or ERR1022371.contigs.RAST.CDS.2135. MetaNetX MNXR80383.
- 1-Acyl-sn-glycero-3-phosphoglycerol (n-C12:0) + H2O -> laurate + Glycerophosphoglycerol + H+ in the cytosol. Lysophospholipase L1 (2-acylglycerophosphoglycerol, n-C12:0) (EC 3.1.1.5), encoded by ERR1022371.contigs.RAST.CDS.1192 or ERR1022371.contigs.RAST.CDS.2135. MetaNetX MNXR94197.
- Glycerophosphoglycerol + H2O -> Glycerol 3-phosphate + Glycerol + H+ in the cytosol. Glycerophosphodiester phosphodiesterase (Glycerophosphoglycerol) (EC 3.1.4.46), encoded by ERR1022371.contigs.RAST.CDS.2566 or ERR1022371.contigs.RAST.CDS.1471. MetaNetX MNXR69183.
- 1-Acyl-sn-glycero-3-phosphoglycerol (n-C14:0) + H2O -> Glycerophosphoglycerol + H+ + tetradecanoate (n-C14:0) in the cytosol. Lysophospholipase L1 (2-acylglycerophosphoglycerol, n-C14:0) (EC 3.1.1.5), encoded by ERR1022371.contigs.RAST.CDS.1192 or ERR1022371.contigs.RAST.CDS.2135. MetaNetX MNXR94198.
- 1-Acyl-sn-glycero-3-phosphoglycerol (n-C14:1) + H2O -> Glycerophosphoglycerol + H+ + tetradecenoate (n-C14:1) in the cytosol. Lysophospholipase L1 (2-acylglycerophosphoglycerol, n-C14:1) (EC 3.1.1.5), encoded by ERR1022371.contigs.RAST.CDS.1192 or ERR1022371.contigs.RAST.CDS.2135. MetaNetX MNXR94199.
- 1-Acyl-sn-glycero-3-phosphoglycerol (n-C16:0) + H2O -> Glycerophosphoglycerol + H+ + Hexadecanoate (n-C16:0) in the cytosol. Lysophospholipase L1 (2-acylglycerophosphoglycerol, n-C16:0) (EC 3.1.1.5), encoded by ERR1022371.contigs.RAST.CDS.1192 or ERR1022371.contigs.RAST.CDS.2135. MetaNetX MNXR94200.
- 1-Acyl-sn-glycero-3-phosphoglycerol (n-C16:1) + H2O -> Glycerophosphoglycerol + H+ + Hexadecenoate (n-C16:1) in the cytosol. Lysophospholipase L1 (2-acylglycerophosphoglycerol, n-C16:1) (EC 3.1.1.5), encoded by ERR1022371.contigs.RAST.CDS.1192 or ERR1022371.contigs.RAST.CDS.2135. MetaNetX MNXR94201.
- 1-Acyl-sn-glycero-3-phosphoglycerol (n-C18:0) + H2O -> Glycerophosphoglycerol + H+ + octadecanoate (n-C18:0) in the cytosol. Lysophospholipase L1 (2-acylglycerophosphoglycerol, n-C18:0) (EC 3.1.1.5), encoded by ERR1022371.contigs.RAST.CDS.1192 or ERR1022371.contigs.RAST.CDS.2135. MetaNetX MNXR94202.
- 1-Acyl-sn-glycero-3-phosphoglycerol (n-C18:1) + H2O -> Glycerophosphoglycerol + H+ + octadecenoate (n-C18:1) in the cytosol. Lysophospholipase L1 (2-acylglycerophosphoglycerol, n-C18:1) (EC 3.1.1.5), encoded by ERR1022371.contigs.RAST.CDS.1192 or ERR1022371.contigs.RAST.CDS.2135. MetaNetX MNXR69346.
- 2-dodecanoyl-sn-glycerol 3-phosphate + H2O -> laurate + Glycerol 3-phosphate + 2 H+ in the cytosol. Lysophospholipase L2 (2-acylglycerophosphotidate, n-C12:0) (EC 3.1.1.5), encoded by ERR1022371.contigs.RAST.CDS.1192 or ERR1022371.contigs.RAST.CDS.2135. MetaNetX MNXR69347.
- 2-tetradecanoyl-sn-glycerol 3-phosphate + H2O -> Glycerol 3-phosphate + 2 H+ + tetradecanoate (n-C14:0) in the cytosol. Lysophospholipase L2 (2-acylglycerophosphotidate, n-C14:0) (EC 3.1.1.5), encoded by ERR1022371.contigs.RAST.CDS.1192 or ERR1022371.contigs.RAST.CDS.2135. MetaNetX MNXR69348.
- 2-tetradec-7-enoyl-sn-glycerol 3-phosphate + H2O -> Glycerol 3-phosphate + 2 H+ + tetradecenoate (n-C14:1) in the cytosol. Lysophospholipase L2 (2-acylglycerophosphotidate, n-C14:1) (EC 3.1.1.5), encoded by ERR1022371.contigs.RAST.CDS.1192 or ERR1022371.contigs.RAST.CDS.2135. MetaNetX MNXR69349.
- 2-hexadecanoyl-sn-glycerol 3-phosphate + H2O -> Glycerol 3-phosphate + 2 H+ + Hexadecanoate (n-C16:0) in the cytosol. Lysophospholipase L2 (2-acylglycerophosphotidate, n-C16:0) (EC 3.1.1.5), encoded by ERR1022371.contigs.RAST.CDS.1192 or ERR1022371.contigs.RAST.CDS.2135. MetaNetX MNXR83224.
- 2-hexadec-9-enoyl-sn-glycerol 3-phosphate + H2O -> Glycerol 3-phosphate + 2 H+ + Hexadecenoate (n-C16:1) in the cytosol. Lysophospholipase L2 (2-acylglycerophosphotidate, n-C16:1) (EC 3.1.1.5), encoded by ERR1022371.contigs.RAST.CDS.1192 or ERR1022371.contigs.RAST.CDS.2135. MetaNetX MNXR80385.
- 2-octadecanoyl-sn-glycerol 3-phosphate + H2O -> Glycerol 3-phosphate + 2 H+ + octadecanoate (n-C18:0) in the cytosol. Lysophospholipase L2 (2-acylglycerophosphotidate, n-C18:0) (EC 3.1.1.5), encoded by ERR1022371.contigs.RAST.CDS.1192 or ERR1022371.contigs.RAST.CDS.2135. MetaNetX MNXR83225.
- 2-octadec-11-enoyl-sn-glycerol 3-phosphate + H2O -> Glycerol 3-phosphate + 2 H+ + octadecenoate (n-C18:1) in the cytosol. Lysophospholipase L2 (2-acylglycerophosphotidate, n-C18:1) (EC 3.1.1.5), encoded by ERR1022371.contigs.RAST.CDS.1192 or ERR1022371.contigs.RAST.CDS.2135. MetaNetX MNXR69352.
- 2-Acyl-sn-glycero-3-phosphoethanolamine (n-C12:0) + H2O -> laurate + sn-Glycero-3-phosphoethanolamine + H+ in the cytosol. Lysophospholipase L2 (2-acylglycerophosphoethanolamine, n-C12:0) (EC 3.1.1.5), encoded by ERR1022371.contigs.RAST.CDS.1192 or ERR1022371.contigs.RAST.CDS.2135. MetaNetX MNXR94217.
- 2-Acyl-sn-glycero-3-phosphoethanolamine (n-C14:0) + H2O -> sn-Glycero-3-phosphoethanolamine + H+ + tetradecanoate (n-C14:0) in the cytosol. Lysophospholipase L2 (2-acylglycerophosphoethanolamine, n-C14:0) (EC 3.1.1.5), encoded by ERR1022371.contigs.RAST.CDS.1192 or ERR1022371.contigs.RAST.CDS.2135. MetaNetX MNXR3312.
- 2-Acyl-sn-glycero-3-phosphoethanolamine (n-C14:1) + H2O -> sn-Glycero-3-phosphoethanolamine + H+ + tetradecenoate (n-C14:1) in the cytosol. Lysophospholipase L2 (2-acylglycerophosphoethanolamine, n-C14:1) (EC 3.1.1.5), encoded by ERR1022371.contigs.RAST.CDS.1192 or ERR1022371.contigs.RAST.CDS.2135. MetaNetX MNXR94218.
- 2-Acyl-sn-glycero-3-phosphoethanolamine (n-C16:0) + H2O -> sn-Glycero-3-phosphoethanolamine + H+ + Hexadecanoate (n-C16:0) in the cytosol. Lysophospholipase L2 (2-acylglycerophosphoethanolamine, n-C16:0) (EC 3.1.1.5), encoded by ERR1022371.contigs.RAST.CDS.1192 or ERR1022371.contigs.RAST.CDS.2135. MetaNetX MNXR69370.
- 2-Acyl-sn-glycero-3-phosphoethanolamine (n-C16:1) + H2O -> sn-Glycero-3-phosphoethanolamine + H+ + Hexadecenoate (n-C16:1) in the cytosol. Lysophospholipase L2 (2-acylglycerophosphoethanolamine, n-C16:1) (EC 3.1.1.5), encoded by ERR1022371.contigs.RAST.CDS.1192 or ERR1022371.contigs.RAST.CDS.2135. MetaNetX MNXR94219.
- 2-Acyl-sn-glycero-3-phosphoethanolamine (n-C18:0) + H2O -> sn-Glycero-3-phosphoethanolamine + H+ + octadecanoate (n-C18:0) in the cytosol. Lysophospholipase L2 (2-acylglycerophosphoethanolamine, n-C18:0) (EC 3.1.1.5), encoded by ERR1022371.contigs.RAST.CDS.1192 or ERR1022371.contigs.RAST.CDS.2135. MetaNetX MNXR69371.
- 2-Acyl-sn-glycero-3-phosphoethanolamine (n-C18:1) + H2O -> sn-Glycero-3-phosphoethanolamine + H+ + octadecenoate (n-C18:1) in the cytosol. Lysophospholipase L2 (2-acylglycerophosphoethanolamine, n-C18:1) (EC 3.1.1.5), encoded by ERR1022371.contigs.RAST.CDS.1192 or ERR1022371.contigs.RAST.CDS.2135. MetaNetX MNXR94220.
- 2-Acyl-sn-glycero-3-phosphoglycerol (n-C12:0) + H2O -> laurate + Glycerophosphoglycerol + H+ in the cytosol. Lysophospholipase L2 (2-acylglycerophosphoglycerol, n-C12:0) (EC 3.1.1.5), encoded by ERR1022371.contigs.RAST.CDS.1192 or ERR1022371.contigs.RAST.CDS.2135. MetaNetX MNXR94221.
- 2-Acyl-sn-glycero-3-phosphoglycerol (n-C14:0) + H2O -> Glycerophosphoglycerol + H+ + tetradecanoate (n-C14:0) in the cytosol. Lysophospholipase L2 (2-acylglycerophosphoglycerol, n-C14:0) (EC 3.1.1.5), encoded by ERR1022371.contigs.RAST.CDS.1192 or ERR1022371.contigs.RAST.CDS.2135. MetaNetX MNXR94222.
- 2-Acyl-sn-glycero-3-phosphoglycerol (n-C14:1) + H2O -> Glycerophosphoglycerol + H+ + tetradecenoate (n-C14:1) in the cytosol. Lysophospholipase L2 (2-acylglycerophosphoglycerol, n-C14:1) (EC 3.1.1.5), encoded by ERR1022371.contigs.RAST.CDS.1192 or ERR1022371.contigs.RAST.CDS.2135. MetaNetX MNXR94223.
- 2-Acyl-sn-glycero-3-phosphoglycerol (n-C16:0) + H2O -> Glycerophosphoglycerol + H+ + Hexadecanoate (n-C16:0) in the cytosol. Lysophospholipase L2 (2-acylglycerophosphoglycerol, n-C16:0) (EC 3.1.1.5), encoded by ERR1022371.contigs.RAST.CDS.1192 or ERR1022371.contigs.RAST.CDS.2135. MetaNetX MNXR94224.
- 2-Acyl-sn-glycero-3-phosphoglycerol (n-C16:1) + H2O -> Glycerophosphoglycerol + H+ + Hexadecenoate (n-C16:1) in the cytosol. Lysophospholipase L2 (2-acylglycerophosphoglycerol, n-C16:1) (EC 3.1.1.5), encoded by ERR1022371.contigs.RAST.CDS.1192 or ERR1022371.contigs.RAST.CDS.2135. MetaNetX MNXR94225.
- 2-Acyl-sn-glycero-3-phosphoglycerol (n-C18:0) + H2O -> Glycerophosphoglycerol + H+ + octadecanoate (n-C18:0) in the cytosol. Lysophospholipase L2 (2-acylglycerophosphoglycerol, n-C18:0) (EC 3.1.1.5), encoded by ERR1022371.contigs.RAST.CDS.1192 or ERR1022371.contigs.RAST.CDS.2135. MetaNetX MNXR94226.
- 2-Acyl-sn-glycero-3-phosphoglycerol (n-C18:1) + H2O -> Glycerophosphoglycerol + H+ + octadecenoate (n-C18:1) in the cytosol. Lysophospholipase L2 (2-acylglycerophosphoglycerol, n-C18:1) (EC 3.1.1.5), encoded by ERR1022371.contigs.RAST.CDS.1192 or ERR1022371.contigs.RAST.CDS.2135. MetaNetX MNXR94227.